Cofactor and Prosthetic Group Biosynthesis in Mesorhizobium ciceri biovar biserrulae WSM1271
Subsystem of KBase model GCF_000185905.1, a genome-scale metabolic model of Mesorhizobium ciceri biovar biserrulae WSM1271. It holds 6 reactions and 7 genes.
The model file names no subsystems; reactions are grouped by the subsystem or pathway that their identifiers have in BiGG, VMH, KEGG or MetaCyc, so a group may be only a fragment of its pathway.

- S-Adenosyl-L-methionine + S + Dethiobiotin → L-Methionine + H+ + BIOT + 5'-Deoxyadenosine in the cytosol. Biotin synthase (EC 2.8.1.6), encoded by Mesci_5580.
- NADH + H+ + 2-C-methyl-D-erythritol2-4-cyclodiphosphate → H2O + NAD + 1-Hydroxy-2-methyl-2-butenyl 4-diphosphate in the cytosol. 2C-methyl-D-erythritol 2,4 cyclodiphosphate dehydratase, encoded by Mesci_1364.
- ATP + L-Tyrosine + L-Cysteine + 1-deoxy-D-xylulose5-phosphate → H2O + CO2 + PPi + AMP + L-Alanine + 2 H+ + 4-Methyl-5--2-phosphoethyl-thiazole + 4-Hydroxy-benzylalcohol in the cytosol. thiazole phosphate synthesis, encoded by Mesci_4330 and Mesci_4390 and Mesci_0555 and Mesci_0116.
- S-Adenosyl-L-methionine + 2 H+ + Cobalt-precorrin 2 ⇌ S-Adenosyl-homocysteine + Cobalt-precorrin 3 in the cytosol. Cobalt-precorrin-2 C(20)-methyltransferase (EC 2.1.1.151), encoded by Mesci_3277.
- S-Adenosyl-L-methionine + 2-Demethylmenaquinone 8 → S-Adenosyl-homocysteine + H+ + Menaquinone 8 in the cytosol. S-adenosylmethione:2-demethylmenaquinone methyltransferase, no gene assigned.
- H2O + NAD + AIR → NADH + 2 Formate + 4 H+ + 4-Amino-5-phosphomethyl-2-methylpyrimidine in the cytosol. 4-amino-2-methyl-5-phosphomethylpyrimidine synthetase, no gene assigned.